Organism: Mus musculus
Category: Metabolite Pathway / Metabolic
Propagated by homology from SMP0041338

Description
A triglyceride (TG, triacylglycerol, TAG, or triacylglyceride) is an ester derived from glycerol and three fatty acids. Triglycerides are the main constituents of body fat in humans and other animals, as well as vegetable fat. They are also present in the blood to enable the bidirectional transference of adipose fat and blood glucose from the liver, and are a major component of human skin oils (Wikipedia). De novo biosynthesis of triglycerides is also known as the phosphatidic acid pathway, and it is mainly associated with the liver and adipose tissue. All membrane-localized enzymes are coloured dark green in the image. First, dihydroxyacetone phosphate (or glycerone phosphate) from glycolysis is used by the cytosolic enzyme glycerol-3-phosphate dehydrogenase [NAD(+)] to synthesize sn-glycerol 3-phosphate. Second, the mitochondrial outer membrane enzyme glycerol-3-phosphate acyltransferase esterifies an acyl-group to the sn-1 position of sn-glycerol 3-phosphate to form 1-acyl-sn-glycerol 3-phosphate (lysophosphatidic acid or LPA). The next three steps are localized to the endoplasmic reticulum membrane. The enzyme 1-acyl-sn-glycerol-3-phosphate acyltransferase converts LPA into phosphatidic acid (1,2-diacyl-sn-glycerol 3-phosphate) by esterifying an acyl-group to the sn-2 position of the glycerol backbone. Next, magnesium-dependent phosphatidate phosphatase catalyzes the conversion of phosphatidic acid into diacylglycerol. Last, the enzyme diacylglycerol O-acyltransferase synthesizes triacylglycerol from diacylglycerol and a fatty acyl-CoA.

Reactions
1. NADH + Dihydroxyacetone phosphate + Hydrogen Ion => NAD + Glycerol 3-phosphate; catalysed by Glycerol-3-phosphate dehydrogenase [NAD(+)], cytoplasmic (Gpd1)
2. Isoheneicosanoyl-CoA + Glycerol 3-phosphate => Coenzyme A + LPA(i-21:0/0:0); catalysed by Glycerol-3-phosphate acyltransferase 1, mitochondrial (Gpam)
3. Transport: LPA(i-21:0/0:0) [Mitochondrial Outer Membrane] => LPA(i-21:0/0:0) [Endoplasmic Reticulum Membrane]
4. Isopentadecanoyl-CoA + LPA(i-21:0/0:0) => Coenzyme A + PA(i-21:0/i-15:0); catalysed by 1-acyl-sn-glycerol-3-phosphate acyltransferase beta (Agpat2)
5. PA(i-21:0/i-15:0) + Water => DG(i-21:0/i-15:0/0:0) + Phosphate; catalysed by Phosphatidate phosphatase LPIN1 (Lpin1)
6. Isopentadecanoyl-CoA + DG(i-21:0/i-15:0/0:0) => Coenzyme A + TG(i-21:0/i-15:0/i-15:0); catalysed by Diacylglycerol O-acyltransferase 1 (Dgat1)

Linked pathways
Glycolysis via Dihydroxyacetone phosphate

Proteins
Diacylglycerol O-acyltransferase 1 (Dgat1, Q9Z2A7); Glycerol-3-phosphate acyltransferase 1, mitochondrial (Gpam, Q61586); Phosphatidate phosphatase LPIN1 (Lpin1, Q91ZP3); 1-acyl-sn-glycerol-3-phosphate acyltransferase beta (Agpat2, Q8K3K7); Glycerol-3-phosphate dehydrogenase [NAD(+)], cytoplasmic (Gpd1, P13707)

Metabolites
Coenzyme A; DG(i-21:0/i-15:0/0:0); Dihydroxyacetone phosphate; Glycerol 3-phosphate; Hydrogen Ion; Isoheneicosanoyl-CoA; Isopentadecanoyl-CoA; LPA(i-21:0/0:0); NAD; NADH; PA(i-21:0/i-15:0); Phosphate; TG(i-21:0/i-15:0/i-15:0); Water

References
PMID 8944226, PMID 3027100, PMID 3755721, PMID 3015943, PMID 11792863, PMID 11138012, PMID 16141072

Pathway: De Novo Triacylglycerol Biosynthesis TG(i-21:0/i-15:0/i-15:0) (SMP0104139, PW105179)